Pathway: Microbial metabolism in diverse environments - Campylobacter jejuni subsp. jejuni 35925B2
KEGG pathway cjq01120
Organism: Campylobacter jejuni subsp. jejuni 35925B2 (Prokaryotes > Bacteria > Campylobacterota > Campylobacter)
Genes are placed on KEGG's reference pathway by orthology. The organism may not use every step.
Class: Pathway map

## Pentose phosphate pathway, non-oxidative phase, fructose-6P => ribose-5P (module M00007, complete in this genome)
1. D-Fructose 6-phosphate + D-Glyceraldehyde 3-phosphate <=> D-Erythrose 4-phosphate + D-Xylulose 5-phosphate (R01067, EC 2.2.1.1). Catalysed by transketolase: tktA (UC78_1579).
2. D-Erythrose 4-phosphate + D-Fructose 6-phosphate <=> Sedoheptulose 7-phosphate + D-Glyceraldehyde 3-phosphate. Sedoheptulose 7-phosphate + D-Glyceraldehyde 3-phosphate <=> D-Erythrose 4-phosphate + D-Fructose 6-phosphate (R08575, EC 2.2.1.2). Catalysed by transaldolase: tal (UC78_0267).
3. Sedoheptulose 7-phosphate + D-Glyceraldehyde 3-phosphate <=> D-Ribose 5-phosphate + D-Xylulose 5-phosphate (R01641, EC 2.2.1.1). Catalysed by transketolase: tktA.
4. D-Xylulose 5-phosphate <=> D-Ribulose 5-phosphate. D-Ribulose 5-phosphate <=> D-Xylulose 5-phosphate (R01529, EC 5.1.3.1). Catalysed by ribulose-phosphate 3-epimerase: rpe (UC78_0433).
5. D-Ribulose 5-phosphate <=> D-Ribose 5-phosphate. D-Ribose 5-phosphate <=> D-Ribulose 5-phosphate (R01056, EC 5.3.1.6). Catalysed by ribose 5-phosphate isomerase B: ywlF (UC78_0879).

## Dissimilatory nitrate reduction, nitrate => ammonia (module M00530, complete in this genome)
1. Nitrate => Nitrite. Nitrite + Acceptor + H2O <=> Nitrate + Reduced acceptor (R00798, EC 1.7.99.-). Catalysed by nitrate reductase (cytochrome): napA (UC78_0743); nitrate reductase (cytochrome), electron transfer subunit: napB (UC78_0746). Alternatively: 2 Ferrocytochrome + Nitrate <=> 2 Ferricytochrome + Nitrite + H2O (R03071, EC 1.9.6.1). Catalysed by nitrate reductase (cytochrome): napA.
2. Nitrite <=> Ammonia. Ammonia + 2 H2O + 6 Ferricytochrome c <=> Nitrite + 6 Ferrocytochrome c + 6 H+ (R05712, EC 1.7.2.2). Catalysed by nitrite reductase (cytochrome c-552): nrfA (UC78_1302); cytochrome c nitrite reductase small subunit: nrfH (UC78_1303).

## Phosphate acetyltransferase-acetate kinase pathway, acetyl-CoA => acetate (module M00579, complete in this genome)
1. Acetyl-CoA <=> Acetyl phosphate. Acetyl-CoA + Orthophosphate <=> CoA + Acetyl phosphate (R00230, EC 2.3.1.8). Catalysed by phosphate acetyltransferase: pta (UC78_0664).
2. Acetyl phosphate <=> Acetate. ATP + Acetate <=> ADP + Acetyl phosphate (R00315, EC 2.7.2.1). Catalysed by acetate kinase: ackA (UC78_0665).

## Reductive citrate cycle (Arnon-Buchanan cycle) (module M00173, partly present)
1. Acetyl-CoA <=> Pyruvate. 2 Reduced ferredoxin + Acetyl-CoA + CO2 + 2 H+ <=> 2 Oxidized ferredoxin + Pyruvate + CoA (R01196, EC 1.2.7.1, 1.2.7.11). Catalysed by 2-oxoglutarate/2-oxoacid ferredoxin oxidoreductase subunit alpha: korA (UC78_0520); 2-oxoglutarate/2-oxoacid ferredoxin oxidoreductase subunit beta: korB (UC78_0521); pyruvate-ferredoxin/flavodoxin oxidoreductase: nifJ (UC78_1408). Alternatively: Pyruvate + CoA + Oxidized flavodoxin <=> Acetyl-CoA + CO2 + Reduced flavodoxin (R10866, EC 1.2.8.1). Catalysed by pyruvate-ferredoxin/flavodoxin oxidoreductase: nifJ.
2. Pyruvate <=> Phosphoenolpyruvate. Reaction R00199 or R00206. No gene is listed for this step.
3. Phosphoenolpyruvate <=> Oxaloacetate. Reaction R00345. No gene is listed for this step.
- Alternative to steps 2-3: Pyruvate <=> Oxaloacetate. ATP + Pyruvate + HCO3- <=> ADP + Orthophosphate + Oxaloacetate (R00344, EC 6.4.1.1). Catalysed by pyruvate carboxylase subunit A: cfiB (UC78_0994); pyruvate carboxylase subunit B: cfiA (UC78_0887).
4. Oxaloacetate <=> (S)-Malate. (S)-Malate + NAD+ <=> Oxaloacetate + NADH + H+ (R00342, EC 1.1.1.37). Catalysed by malate dehydrogenase: mdh (UC78_0516).
5. (S)-Malate <=> Fumarate. (S)-Malate <=> Fumarate + H2O (R01082, EC 4.2.1.2). Catalysed by fumarate hydratase, class II: fumC (UC78_1312).
6. Fumarate <=> Succinate. Quinone + Succinate <=> Hydroquinone + Fumarate (R02164, EC 1.3.5.1). Catalysed by succinate dehydrogenase flavoprotein subunit: frdA_1 (UC78_0395); succinate dehydrogenase iron-sulfur subunit: frdB_2 (UC78_0422); succinate dehydrogenase cytochrome b subunit: UC78_0423; succinate dehydrogenase iron-sulfur subunit: frdB_1 (UC78_0396); succinate dehydrogenase subunit C: frdC (UC78_0394).
7. Succinate <=> Succinyl-CoA. ATP + Succinate + CoA <=> ADP + Orthophosphate + Succinyl-CoA (R00405, EC 6.2.1.5). Catalysed by succinyl-CoA synthetase alpha subunit: sucD (UC78_0518); succinyl-CoA synthetase beta subunit: sucC (UC78_0517).
8. Succinyl-CoA <=> 2-Oxoglutarate. 2 Reduced ferredoxin + Succinyl-CoA + CO2 + 2 H+ <=> 2 Oxidized ferredoxin + 2-Oxoglutarate + CoA (R01197, EC 1.2.7.11, 1.2.7.3). Catalysed by 2-oxoglutarate/2-oxoacid ferredoxin oxidoreductase subunit alpha: korA; 2-oxoglutarate/2-oxoacid ferredoxin oxidoreductase subunit beta: korB; 2-oxoglutarate ferredoxin oxidoreductase subunit delta: UC78_0519; 2-oxoglutarate ferredoxin oxidoreductase subunit gamma: UC78_0522.
9. 2-Oxoglutarate <=> Isocitrate. Isocitrate + NADP+ <=> 2-Oxoglutarate + CO2 + NADPH + H+ (R00267, EC 1.1.1.42). Catalysed by isocitrate dehydrogenase: icd2 (UC78_0515).
10. Isocitrate <=> cis-Aconitate. Isocitrate <=> cis-Aconitate + H2O (R01900, EC 4.2.1.3). Catalysed by aconitate hydratase 2 / 2-methylisocitrate dehydratase: acnB (UC78_0796).
11. cis-Aconitate <=> Citrate. Citrate <=> cis-Aconitate + H2O (R01325, EC 4.2.1.3). Catalysed by aconitate hydratase 2 / 2-methylisocitrate dehydratase: acnB.
12. Citrate <=> (3S)-Citryl-CoA. Reaction R01322. No gene is listed for this step.
13. (3S)-Citryl-CoA <=> Oxaloacetate + Acetyl-CoA. Reaction R00354. No gene is listed for this step.

## Reductive pentose phosphate cycle (Calvin cycle) (module M00165, partly present)
1. CO2 + D-Ribulose 1,5-bisphosphate <=> 3-Phospho-D-glycerate. Reaction R00024. No gene is listed for this step.
2. 3-Phospho-D-glycerate <=> 3-Phospho-D-glyceroyl phosphate. ATP + 3-Phospho-D-glycerate <=> ADP + 3-Phospho-D-glyceroyl phosphate (R01512, EC 2.7.2.3). Catalysed by phosphoglycerate kinase: pgk (UC78_1344).
3. 3-Phospho-D-glyceroyl phosphate <=> D-Glyceraldehyde 3-phosphate. D-Glyceraldehyde 3-phosphate + Orthophosphate + NAD+ <=> 3-Phospho-D-glyceroyl phosphate + NADH + H+ (R01061, EC 1.2.1.12). Catalysed by glyceraldehyde 3-phosphate dehydrogenase (phosphorylating): gapA (UC78_1345).
4. D-Glyceraldehyde 3-phosphate <=> Glycerone phosphate (R01015, EC 5.3.1.1). Catalysed by triosephosphate isomerase (TIM): tpiA (UC78_1343).
5. D-Glyceraldehyde 3-phosphate + Glycerone phosphate <=> D-Fructose 1,6-bisphosphate. D-Fructose 1,6-bisphosphate <=> Glycerone phosphate + D-Glyceraldehyde 3-phosphate (R01068, EC 4.1.2.13). Catalysed by fructose-bisphosphate aldolase, class II: fba (UC78_0581).
6. D-Fructose 1,6-bisphosphate <=> D-Fructose 6-phosphate. D-Fructose 1,6-bisphosphate + H2O <=> D-Fructose 6-phosphate + Orthophosphate (R00762, EC 3.1.3.11). Catalysed by fructose-1,6-bisphosphatase I: fbp (UC78_0801).
7. D-Fructose 6-phosphate + D-Glyceraldehyde 3-phosphate <=> D-Erythrose 4-phosphate + D-Xylulose 5-phosphate. Reaction R01067 (tktA), as in step 1 of module M00007.
8. D-Erythrose 4-phosphate + Glycerone phosphate <=> Sedoheptulose 1,7-bisphosphate. Sedoheptulose 1,7-bisphosphate <=> Glycerone phosphate + D-Erythrose 4-phosphate (R01829, EC 4.1.2.13). Catalysed by fructose-bisphosphate aldolase, class II: fba.
9. From the product of step 7: D-Erythrose 4-phosphate + D-Fructose 6-phosphate <=> Sedoheptulose 7-phosphate + D-Glyceraldehyde 3-phosphate. Reaction R08575 (tal), as in step 2 of module M00007.
10. From the product of step 8: Sedoheptulose 1,7-bisphosphate <=> Sedoheptulose 7-phosphate. Reaction R01845. No gene is listed for this step.
11. Sedoheptulose 7-phosphate + D-Glyceraldehyde 3-phosphate <=> D-Ribose 5-phosphate + D-Xylulose 5-phosphate. Reaction R01641 (tktA), as in step 3 of module M00007.
12. D-Ribose 5-phosphate <=> D-Ribulose 5-phosphate. Reaction R01056 (ywlF), as in step 5 of module M00007.
13. From the product of step 11: D-Xylulose 5-phosphate <=> D-Ribulose 5-phosphate. Reaction R01529 (rpe), as in step 4 of module M00007.
14. D-Ribulose 5-phosphate <=> D-Ribulose 1,5-bisphosphate. Reaction R01523. No gene is listed for this step.

## Pentose phosphate pathway (Pentose phosphate cycle) (module M00004, partly present)
1. beta-D-Glucose 6-phosphate <=> D-Glucono-1,5-lactone 6-phosphate. Reaction R02736 or R10907. No gene is listed for this step.
2. D-Glucono-1,5-lactone 6-phosphate <=> 6-Phospho-D-gluconate. Reaction R02035. No gene is listed for this step.
3. 6-Phospho-D-gluconate <=> D-Ribulose 5-phosphate. Reaction R01528 or R10221. No gene is listed for this step.
4. D-Ribulose 5-phosphate <=> D-Xylulose 5-phosphate. Reaction R01529 (rpe), as in step 4 of module M00007.
5. From the product of step 3: D-Ribulose 5-phosphate <=> D-Ribose 5-phosphate. Reaction R01056 (ywlF), as in step 5 of module M00007.
6. D-Ribose 5-phosphate + D-Xylulose 5-phosphate <=> Sedoheptulose 7-phosphate + D-Glyceraldehyde 3-phosphate. Reaction R01641 (tktA), as in step 3 of module M00007.
7. Sedoheptulose 7-phosphate + D-Glyceraldehyde 3-phosphate <=> D-Erythrose 4-phosphate + D-Fructose 6-phosphate. Reaction R08575 (tal), as in step 2 of module M00007.
8. D-Erythrose 4-phosphate + D-Xylulose 5-phosphate <=> D-Fructose 6-phosphate + D-Glyceraldehyde 3-phosphate. Reaction R01067 (tktA), as in step 1 of module M00007.
9. D-Fructose 6-phosphate <=> alpha-D-Glucose 6-phosphate. alpha-D-Glucose 6-phosphate <=> D-Fructose 6-phosphate (R13199, EC 5.3.1.9). Catalysed by glucose-6-phosphate isomerase: pgi (UC78_1462).
10. alpha-D-Glucose 6-phosphate <=> beta-D-Glucose 6-phosphate (R02739, EC 5.3.1.9). Catalysed by glucose-6-phosphate isomerase: pgi.

## Further reactions
- Acetyl-CoA <=> Malonyl-CoA. ATP + Acetyl-CoA + HCO3- <=> ADP + Orthophosphate + Malonyl-CoA (R00742, EC 6.4.1.2). Catalysed by acetyl-CoA carboxylase, biotin carboxylase subunit: accC (UC78_1242); acetyl-CoA carboxylase carboxyl transferase subunit alpha: accA (UC78_0427); acetyl-CoA carboxylase carboxyl transferase subunit beta: accD (UC78_0129); acetyl-CoA carboxylase biotin carboxyl carrier protein: accB (UC78_1243).
- 2-Hydroxymuconate <=> gamma-Oxalocrotonate (R03966, EC 5.3.2.6). Catalysed by 4-oxalocrotonate tautomerase: UC78_0257.
- 2-Hydroxy-5-methyl-cis,cis-muconate <=> 2-Oxo-5-methyl-cis-muconate (R05389, EC 5.3.2.6). Catalysed by 4-oxalocrotonate tautomerase: UC78_0257.
- Oxaloacetate + Acetyl-CoA <=> Citrate. Citrate + CoA <=> Acetyl-CoA + H2O + Oxaloacetate (R00351, EC 2.3.3.1). Catalysed by citrate synthase: gltA (UC78_1617).
- Isocitrate <=> Oxalosuccinate. Isocitrate + NADP+ <=> Oxalosuccinate + NADPH + H+ (R01899, EC 1.1.1.42). Catalysed by isocitrate dehydrogenase: icd2.
- Oxalosuccinate <=> 2-Oxoglutarate. Oxalosuccinate <=> 2-Oxoglutarate + CO2 (R00268, EC 1.1.1.42). Catalysed by isocitrate dehydrogenase: icd2.
- 2-Oxoglutarate <=> L-Glutamate. L-Glutamate + NADP+ + H2O <=> 2-Oxoglutarate + Ammonia + NADPH + H+ (R00248, EC 1.4.1.13). Catalysed by glutamate synthase (NADPH) large chain: gltB_1 (UC78_0007); glutamate synthase (NADPH) small chain: gltB_2 (UC78_0008).
- L-Lysine <=> D-Lysine (R00460, EC 5.1.1.10). Catalysed by amino-acid racemase: UC78_0086.
- Glycine <=> L-Serine. 5,10-Methylenetetrahydrofolate + Glycine + H2O <=> Tetrahydrofolate + L-Serine (R00945, EC 2.1.2.1). Catalysed by glycine hydroxymethyltransferase: glyA (UC78_0388).
- 2-Phospho-D-glycerate <=> Phosphoenolpyruvate. 2-Phospho-D-glycerate <=> Phosphoenolpyruvate + H2O (R00658, EC 4.2.1.11). Catalysed by enolase 1/2/3: eno (UC78_1610).
- Acetate <=> Acetyl-CoA. ATP + Acetate + CoA <=> AMP + Diphosphate + Acetyl-CoA (R00235, EC 6.2.1.1). Catalysed by acetyl-CoA synthetase: acsA (UC78_1464).
- 10-Formyltetrahydrofolate <=> 5,10-Methenyltetrahydrofolate. 5,10-Methenyltetrahydrofolate + H2O <=> 10-Formyltetrahydrofolate + H+ (R01655, EC 3.5.4.9). Catalysed by methylenetetrahydrofolate dehydrogenase (NADP+) / methenyltetrahydrofolate cyclohydrolase: folD (UC78_0816).
- 5,10-Methenyltetrahydrofolate <=> 5,10-Methylenetetrahydrofolate. 5,10-Methylenetetrahydrofolate + NADP+ <=> 5,10-Methenyltetrahydrofolate + NADPH (R01220, EC 1.5.1.5). Catalysed by methylenetetrahydrofolate dehydrogenase (NADP+) / methenyltetrahydrofolate cyclohydrolase: folD.
- 5,10-Methylenetetrahydrofolate <=> 5-Methyltetrahydrofolate. 5-Methyltetrahydrofolate + NAD+ <=> 5,10-Methylenetetrahydrofolate + NADH + H+ (R07168, EC 1.5.1.54). Catalysed by methylenetetrahydrofolate reductase (NADH): metF (UC78_1153).
- (2R)-3-Sulfolactate <=> 3-Sulfopyruvate. (2R)-3-Sulfolactate + NAD+ <=> 3-Sulfopyruvate + NADH + H+ (R07136, EC 1.1.1.37). Catalysed by malate dehydrogenase: mdh.
- L-Aspartate <=> 4-Phospho-L-aspartate. ATP + L-Aspartate <=> ADP + 4-Phospho-L-aspartate (R00480, EC 2.7.2.4). Catalysed by aspartate kinase: lysC (UC78_0566).
- 4-Phospho-L-aspartate <=> L-Aspartate 4-semialdehyde. L-Aspartate 4-semialdehyde + Orthophosphate + NADP+ <=> 4-Phospho-L-aspartate + NADPH + H+ (R02291, EC 1.2.1.11). Catalysed by aspartate-semialdehyde dehydrogenase: asd (UC78_0980).
- D-Altronate <=> 2-Dehydro-3-deoxy-D-gluconate. D-Altronate <=> 2-Dehydro-3-deoxy-D-gluconate + H2O (R01540, EC 4.2.1.7). Catalysed by altronate dehydratase small subunit: UC78_0468; altronate dehydratase large subunit: uxaA (UC78_0470).
- Oxaloacetate <=> Phosphoenolpyruvate. ATP + Oxaloacetate <=> ADP + Phosphoenolpyruvate + CO2 (R00341, EC 4.1.1.49). Catalysed by phosphoenolpyruvate carboxykinase (ATP): pckA (UC78_0886).
- (S)-Malate <=> Pyruvate + CO2. (S)-Malate + NADP+ <=> Pyruvate + CO2 + NADPH + H+ (R00216, EC 1.1.1.40). Catalysed by malate dehydrogenase (oxaloacetate-decarboxylating)(NADP+): maeB (UC78_1239).
- Sulfate <=> Adenylyl sulfate. ATP + Sulfate <=> Diphosphate + Adenylyl sulfate (R00529, EC 2.7.7.4). Catalysed by sulfate adenylyltransferase: sat (UC78_1539).
- Thiosulfate <=> Tetrathionate. 2 Thiosulfate + 2 Ferricytochrome c <=> Tetrathionate + 2 Ferrocytochrome c (R00029, EC 1.8.2.2). Catalysed by thiosulfate dehydrogenase: UC78_0830.
- (Z)-But-2-ene-1,2,3-tricarboxylate <=> (2S,3R)-3-Hydroxybutane-1,2,3-tricarboxylate. (2S,3R)-3-Hydroxybutane-1,2,3-tricarboxylate <=> (Z)-But-2-ene-1,2,3-tricarboxylate + H2O (R04425, EC 4.2.1.99). Catalysed by aconitate hydratase 2 / 2-methylisocitrate dehydratase: acnB.
- (S)-Malate <=> Oxaloacetate. (S)-Malate + Quinone <=> Oxaloacetate + Hydroquinone (R00361, EC 1.1.5.4). Catalysed by malate dehydrogenase (quinone): mqo (UC78_0379).
- Glycolaldehyde <=> Glycolate. Glycolaldehyde + NAD+ + H2O <=> Glycolate + NADH + H+ (R01333, EC 1.2.1.21). Catalysed by lactaldehyde dehydrogenase / glycolaldehyde dehydrogenase: aldA (UC78_0477).
- Glycolate <=> Glyoxylate. Glycolate + Oxygen <=> Glyoxylate + Hydrogen peroxide (R00475, EC 1.1.3.15). Catalysed by glycolate dehydrogenase FAD-linked subunit: UC78_1162; glycolate dehydrogenase iron-sulfur subunit: lutA_2 (UC78_0947).
- Glycolate <=> Glyoxylate. Glycolate + Acceptor <=> Glyoxylate + Reduced acceptor (R00476, EC 1.1.99.14). Catalysed by glycolate dehydrogenase FAD-linked subunit: UC78_1162; glycolate dehydrogenase iron-sulfur subunit: lutA_2.
- Pyruvate <=> Phosphoenolpyruvate. ATP + Pyruvate <=> ADP + Phosphoenolpyruvate (R00200, EC 2.7.1.40). Catalysed by pyruvate kinase: pyk (UC78_0378).
- L-Glutamate <=> L-Glutamine. 2 L-Glutamate + NADP+ <=> L-Glutamine + 2-Oxoglutarate + NADPH + H+ (R00114, EC 1.4.1.13). Catalysed by glutamate synthase (NADPH) large chain: gltB_1; glutamate synthase (NADPH) small chain: gltB_2.
- L-Glutamate <=> L-Glutamyl-tRNA(Glu). tRNA(Glu) + L-Glutamate + ATP <=> L-Glutamyl-tRNA(Glu) + Diphosphate + AMP (R05578, EC 6.1.1.17). Catalysed by glutamyl-tRNA synthetase: gltX1 (UC78_0806), gltX (UC78_1240).
- L-Glutamyl-tRNA(Glu) <=> (S)-4-Amino-5-oxopentanoate. L-Glutamyl-tRNA(Glu) + NADPH + H+ <=> (S)-4-Amino-5-oxopentanoate + tRNA(Glu) + NADP+ (R04109, EC 1.2.1.70). Catalysed by glutamyl-tRNA reductase: hemA (UC78_0526).
- (S)-4-Amino-5-oxopentanoate <=> 5-Aminolevulinate. 5-Aminolevulinate <=> (S)-4-Amino-5-oxopentanoate (R02272, EC 5.4.3.8). Catalysed by glutamate-1-semialdehyde 2,1-aminomutase: hemL (UC78_0814).
- 5-Aminolevulinate <=> Porphobilinogen. 2 5-Aminolevulinate <=> Porphobilinogen + 2 H2O (R00036, EC 4.2.1.24). Catalysed by porphobilinogen synthase: hemB (UC78_0951).
- Porphobilinogen <=> Hydroxymethylbilane. 4 Porphobilinogen + H2O <=> Hydroxymethylbilane + 4 Ammonia (R00084, EC 2.5.1.61). Catalysed by hydroxymethylbilane synthase: hemC (UC78_0529).
- Hydroxymethylbilane <=> Uroporphyrinogen III. Hydroxymethylbilane <=> Uroporphyrinogen III + H2O (R03165, EC 4.2.1.75). Catalysed by uroporphyrinogen-III synthase: UC78_1038.
- 3-Phospho-D-glycerate <=> 3-Phosphonooxypyruvate. 3-Phospho-D-glycerate + NAD+ <=> 3-Phosphonooxypyruvate + NADH + H+ (R01513, EC 1.1.1.95). Catalysed by D-3-phosphoglycerate dehydrogenase / 2-oxoglutarate reductase: serA (UC78_0846).
- D-Ribose 5-phosphate <=> 5-Phospho-alpha-D-ribose 1-diphosphate. ATP + D-Ribose 5-phosphate <=> AMP + 5-Phospho-alpha-D-ribose 1-diphosphate (R01049, EC 2.7.6.1). Catalysed by ribose-phosphate pyrophosphokinase: prs (UC78_0872).
- L-Serine <=> O-Acetyl-L-serine. L-Serine + Acetyl-CoA <=> O-Acetyl-L-serine + CoA (R00586, EC 2.3.1.30). Catalysed by serine O-acetyltransferase: cysE (UC78_0726).
- Hydrogen sulfide + O-Acetyl-L-serine <=> Acetate + L-Cysteine. O-Acetyl-L-serine + Hydrogen sulfide <=> L-Cysteine + Acetate (R00897, EC 2.5.1.47). Catalysed by cysteine synthase: cysK (UC78_0866).
- L-Serine <=> 5,10-Methylenetetrahydromethanopterin. L-Serine + 5,6,7,8-Tetrahydromethanopterin <=> 5,10-Methylenetetrahydromethanopterin + Glycine + H2O (R09099, EC 2.1.2.1). Catalysed by glycine hydroxymethyltransferase: glyA.
- 2-Phospho-D-glycerate <=> 3-Phospho-D-glycerate (R01518, EC 5.4.2.12). Catalysed by 2,3-bisphosphoglycerate-independent phosphoglycerate mutase: gpmI (UC78_0418).
- alpha-D-Glucose 6-phosphate <=> beta-D-Fructose 6-phosphate (R02740, EC 5.3.1.9). Catalysed by glucose-6-phosphate isomerase: pgi.
- 4-Hydroxybenzoate <=> Phenol. 4-Hydroxybenzoate <=> Phenol + CO2 (R01238, EC 4.1.1.61). Catalysed by flavin prenyltransferase: bsdB (UC78_0731).
- Formate <=> CO2. Formate + NAD+ <=> H+ + CO2 + NADH (R00519, EC 1.17.1.9). Catalysed by formate dehydrogenase major subunit: fdhF (UC78_1443); formate dehydrogenase iron-sulfur subunit: fdhB1 (UC78_1442); formate dehydrogenase subunit gamma: UC78_1441.
- D-Gluconic acid <=> 2-Keto-D-gluconic acid. D-Gluconic acid + FAD <=> 2-Keto-D-gluconic acid + FADH2 (R01741, EC 1.1.99.3). Catalysed by gluconate 2-dehydrogenase alpha chain: UC78_0401; gluconate 2-dehydrogenase gamma chain: UC78_0400.
- L-Aspartate 4-semialdehyde <=> (2S,4S)-4-Hydroxy-2,3,4,5-tetrahydrodipicolinate. L-Aspartate 4-semialdehyde + Pyruvate <=> (2S,4S)-4-Hydroxy-2,3,4,5-tetrahydrodipicolinate + H2O (R10147, EC 4.3.3.7). Catalysed by 4-hydroxy-tetrahydrodipicolinate synthase: dapA_2 (UC78_0769).
- 5-Hydroxyisourate <=> 5-Hydroxy-2-oxo-4-ureido-2,5-dihydro-1H-imidazole-5-carboxylate. 5-Hydroxyisourate + H2O <=> 5-Hydroxy-2-oxo-4-ureido-2,5-dihydro-1H-imidazole-5-carboxylate (R06601, EC 3.5.2.17). Catalysed by 5-hydroxyisourate hydrolase: hiuH (UC78_0690).
- Ammonia <=> L-Glutamine. ATP + L-Glutamate + Ammonia <=> ADP + Orthophosphate + L-Glutamine (R00253, EC 6.3.1.2). Catalysed by glutamine synthetase: glnA (UC78_0674).
- Dimethyl sulfide <=> Dimethyl sulfoxide. Dimethyl sulfide + Menaquinone + H2O <=> Dimethyl sulfoxide + Menaquinol (R09501, EC 1.8.5.3). Catalysed by anaerobic dimethyl sulfoxide reductase subunit A: dmsA (UC78_1514); anaerobic dimethyl sulfoxide reductase subunit B: dmsB (UC78_1515).
- 3'-Phosphoadenylyl sulfate <=> Adenylyl sulfate. 3'-Phosphoadenylyl sulfate + H2O <=> Adenylyl sulfate + Orthophosphate (R00508, EC 3.1.3.7). Catalysed by 3'(2'), 5'-bisphosphate nucleotidase: cysQ (UC78_1616).
- D-Glucose 1-phosphate <=> UDP-glucose. UTP + D-Glucose 1-phosphate <=> Diphosphate + UDP-glucose (R00289, EC 2.7.7.9). Catalysed by UTP--glucose-1-phosphate uridylyltransferase: gtaB (UC78_1463).
- O-Phospho-L-serine <=> L-Serine. O-Phospho-L-serine + H2O <=> L-Serine + Orthophosphate (R00582, EC 3.1.3.3). Catalysed by phosphoserine phosphatase: serB (UC78_0268).
- Ethanol <=> Acetaldehyde. Ethanol + NADP+ <=> Acetaldehyde + NADPH + H+ (R00746, EC 1.1.1.2). Catalysed by alcohol dehydrogenase (NADP+): adhA (UC78_1475).
- D-Fructose 1-phosphate <=> Glycerone phosphate. D-Fructose 1-phosphate <=> Glycerone phosphate + D-Glyceraldehyde (R02568, EC 4.1.2.13). Catalysed by fructose-bisphosphate aldolase, class II: fba.
- D-Glucose 1-phosphate <=> alpha-D-Glucose 6-phosphate (R00959, EC 5.4.2.2). Catalysed by phosphomannomutase / phosphoglucomutase: algC (UC78_1349).
- L-Homoserine <=> O-Phospho-L-homoserine. ATP + L-Homoserine <=> ADP + O-Phospho-L-homoserine (R01771, EC 2.7.1.39). Catalysed by homoserine kinase: thrB (UC78_0136).
- O-Phospho-L-homoserine <=> L-Threonine. O-Phospho-L-homoserine + H2O <=> L-Threonine + Orthophosphate (R01466, EC 4.2.3.1). Catalysed by threonine synthase: thrC (UC78_0775).
- L-Homoserine <=> L-Aspartate 4-semialdehyde. L-Homoserine + NAD+ <=> L-Aspartate 4-semialdehyde + NADH + H+ (R01773, EC 1.1.1.3). Catalysed by homoserine dehydrogenase: hom (UC78_0151).
- L-Homoserine <=> L-Aspartate 4-semialdehyde. L-Homoserine + NADP+ <=> L-Aspartate 4-semialdehyde + NADPH + H+ (R01775, EC 1.1.1.3). Catalysed by homoserine dehydrogenase: hom.
- (S)-Lactaldehyde <=> (S)-Lactate. (S)-Lactaldehyde + NAD+ + H2O <=> (S)-Lactate + NADH + H+ (R01446, EC 1.2.1.22). Catalysed by lactaldehyde dehydrogenase / glycolaldehyde dehydrogenase: aldA.
- (S)-Lactate <=> Pyruvate. (S)-Lactate + NAD+ <=> Pyruvate + NADH + H+ (R00703, EC 1.1.1.27). Catalysed by L-lactate dehydrogenase: ldh (UC78_1118).
- Trimethylamine N-oxide <=> Trimethylamine. Trimethylamine + 2 Ferricytochrome c + H2O <=> Trimethylamine N-oxide + 2 Ferrocytochrome c + 2 H+ (R02560, EC 1.7.2.3). Catalysed by trimethylamine-N-oxide reductase (cytochrome c): torZ (UC78_0251).
- N-Succinyl-LL-2,6-diaminoheptanedioate <=> LL-2,6-Diaminoheptanedioate. N-Succinyl-LL-2,6-diaminoheptanedioate + H2O <=> Succinate + LL-2,6-Diaminoheptanedioate (R02734, EC 3.5.1.18). Catalysed by succinyl-diaminopimelate desuccinylase: dapE (UC78_1005).
- LL-2,6-Diaminoheptanedioate <=> meso-2,6-Diaminoheptanedioate (R02735, EC 5.1.1.7). Catalysed by diaminopimelate epimerase: dapF (UC78_1458).
- meso-2,6-Diaminoheptanedioate <=> L-Lysine. meso-2,6-Diaminoheptanedioate <=> L-Lysine + CO2 (R00451, EC 4.1.1.20). Catalysed by diaminopimelate decarboxylase: lysA (UC78_0303).
- 2-Carboxy-2,5-dihydro-5-oxofuran-2-acetate <=> 2-Oxo-2,3-dihydrofuran-5-acetate. 2-Carboxy-2,5-dihydro-5-oxofuran-2-acetate <=> 2-Oxo-2,3-dihydrofuran-5-acetate + CO2 (R03470, EC 4.1.1.44). Catalysed by 4-carboxymuconolactone decarboxylase: UC78_1484.
- D-Allose 6-phosphate <=> D-Allulose 6-phosphate (R09030, EC 5.3.1.6). Catalysed by ribose 5-phosphate isomerase B: ywlF.
- O-Phospho-L-serine <=> 3-Phosphonooxypyruvate. O-Phospho-L-serine + 2-Oxoglutarate <=> 3-Phosphonooxypyruvate + L-Glutamate (R04173, EC 2.6.1.52). Catalysed by phosphoserine aminotransferase: serC (UC78_0315).
- 2,3,4,5-Tetrahydrodipicolinate <=> (2S,4S)-4-Hydroxy-2,3,4,5-tetrahydrodipicolinate. 2,3,4,5-Tetrahydrodipicolinate + NAD+ + H2O <=> (2S,4S)-4-Hydroxy-2,3,4,5-tetrahydrodipicolinate + NADH + H+ (R04198, EC 1.17.1.8). Catalysed by 4-hydroxy-tetrahydrodipicolinate reductase: dapB (UC78_0192).
- 2,3,4,5-Tetrahydrodipicolinate <=> (2S,4S)-4-Hydroxy-2,3,4,5-tetrahydrodipicolinate. 2,3,4,5-Tetrahydrodipicolinate + NADP+ + H2O <=> (2S,4S)-4-Hydroxy-2,3,4,5-tetrahydrodipicolinate + NADPH + H+ (R04199, EC 1.17.1.8). Catalysed by 4-hydroxy-tetrahydrodipicolinate reductase: dapB.
- 2,3,4,5-Tetrahydrodipicolinate <=> N-Succinyl-2-L-amino-6-oxoheptanedioate. Succinyl-CoA + 2,3,4,5-Tetrahydrodipicolinate + H2O <=> CoA + N-Succinyl-2-L-amino-6-oxoheptanedioate (R04365, EC 2.3.1.117). Catalysed by 2,3,4,5-tetrahydropyridine-2,6-dicarboxylate N-succinyltransferase: dapD (UC78_1535).
- N-Succinyl-LL-2,6-diaminoheptanedioate <=> N-Succinyl-2-L-amino-6-oxoheptanedioate. N-Succinyl-LL-2,6-diaminoheptanedioate + 2-Oxoglutarate <=> N-Succinyl-2-L-amino-6-oxoheptanedioate + L-Glutamate (R04475, EC 2.6.1.17). Catalysed by acetylornithine/N-succinyldiaminopimelate aminotransferase: argD (UC78_0216).
- Phenylacetonitrile <=> Phenylacetic acid. Phenylacetonitrile + 2 H2O <=> Phenylacetic acid + Ammonia (R07855, EC 3.5.5.1). Catalysed by nitrilase: UC78_1013.
- Benzonitrile <=> Benzoate. Benzonitrile + 2 H2O <=> Benzoate + Ammonia (R05591, EC 3.5.5.1). Catalysed by nitrilase: UC78_1013.
- 2-Dehydro-3-deoxy-L-fuconate <=> (S)-Lactaldehyde. 2-Dehydro-3-deoxy-L-fuconate <=> Pyruvate + (S)-Lactaldehyde (R13181, EC 4.1.2.64). Catalysed by 2-dehydro-3-deoxy-L-fuconate aldolase: dapA_1 (UC78_0467).
- beta-L-Fucopyranose <=> L-Fucono-1,5-lactone. beta-L-Fucopyranose + NADP+ <=> L-Fucono-1,5-lactone + NADPH + H+ (R13105, EC 1.1.1.435). Catalysed by L-fucose dehydrogenase: xecE (UC78_0473).

## Modules complete in this genome
- Pentose phosphate pathway, non-oxidative phase, fructose-6P => ribose-5P (M00007)
- Dissimilatory nitrate reduction, nitrate => ammonia (M00530)
- Phosphate acetyltransferase-acetate kinase pathway, acetyl-CoA => acetate (M00579)
